Cardiolipin Biosynthesis CL(18:2(9Z,12Z)/20:2(11Z,14Z)/20:3(11Z,14Z,17Z)/22:6(4Z,7Z,10Z,13Z,16Z,19Z)) (SMP0657984)

Organism: Rattus norvegicus
Category: Metabolite Pathway / Metabolic

Summary
Cardiolipin (CL) is an important component of the inner mitochondrial membrane where it constitutes about 20% of the total lipid composition. It is essential for the optimal function of numerous enzymes that are involved in mitochondrial energy metabolism (Wikipedia). Cardiolipin biosynthesis occurs mainly in the mitochondria, but there also exists an alternative synthesis route for CDP-diacylglycerol that takes place in the endoplasmic reticulum. This second route may supplement this pathway. All membrane-localized enzymes are coloured dark green in the image. First, dihydroxyacetone phosphate (or glycerone phosphate) from glycolysis is used by the cytosolic enzyme glycerol-3-phosphate dehydrogenase [NAD(+)] to synthesize sn-glycerol 3-phosphate. Second, the mitochondrial outer membrane enzyme glycerol-3-phosphate acyltransferase esterifies an acyl-group to the sn-1 position of sn-glycerol 3-phosphate to form 1-acyl-sn-glycerol 3-phosphate (lysophosphatidic acid or LPA). Third, the enzyme 1-acyl-sn-glycerol-3-phosphate acyltransferase converts LPA into phosphatidic acid (PA or 1,2-diacyl-sn-glycerol 3-phosphate) by esterifying an acyl-group to the sn-2 position of the glycerol backbone. PA is then transferred to the inner mitochondrial membrane to continue cardiolipin synthesis. Fourth, magnesium-dependent phosphatidate cytidylyltransferase catalyzes the conversion of PA into CDP-diacylglycerol. Fifth, CDP-diacylglycerol--glycerol-3-phosphate 3-phosphatidyltransferase synthesizes phosphatidylglycerophosphate (PGP). Sixth, phosphatidylglycerophosphatase and protein-tyrosine phosphatase dephosphorylates PGP to form phosphatidylglycerol (PG). Last, cardiolipin synthase catalyzes the synthesis of cardiolipin by transferring a phosphatidyl group from a second CDP-diacylglycerol to PG. It requires a divalent metal cation cofactor.

References
PMID 15057822, PMID 22673903, PMID 15489334, PMID 15632090